Pathway: Integrated stress response (ISR) signaling pathway - Mycoplasmoides genitalium M6320
KEGG pathway mgx04156
Organism: Mycoplasmoides genitalium M6320 (Prokaryotes > Bacteria > Mycoplasmatota > Mycoplasmoides)
The steps and any description are KEGG's general ones. This genome's genes are matched to them by orthology.
Class: Cellular Processes > Cell growth and death

## Genes
  CM1_t02829: tRNA-Met [K14230]
  CM1_t02831: tRNA-Met [K14230]
  CM1_t02835: tRNA-Met [K14230]
  CM1_01845: molecular chaperone DnaK [K04043]
  groEL (CM1_02385): chaperonin GroEL [K04077; EC 5.6.1.7]
